Path2Models BMID000000142576: Nicotinate and nicotinamide metabolism
Organism: Mycoplasma gallisepticum CA06_2006.052-5-2P
6 reactions and 3 genes.
The model assigns no subsystems; reactions are grouped by the KEGG pathway of their KEGG reaction, so a group may be only a fragment of its pathway. Arrows are two-way because the pipeline did not curate directions.

reaction | equation | compartment | EC | gene rule | PMID
Nicotinate D-ribonucleoside:orthophosphate ribosyltransferase | H(+) + nicotinate + alpha-D-ribose 1-phosphate(2-) <=> beta-D-ribosylnicotinate + phosphate | intracellular | 2.4.2.1 | HFMG06CAA_4585 | -
ATP:nicotinamide-nucleotide adenylyltransferase | H(+) + nicotinate beta-D-ribonucleotide + ATP <=> diphosphate(3-) + deamido-NAD(2-) | intracellular | 2.7.7.1, 2.7.7.18 | HFMG06CAA_3226 | -
ATP:nicotinamide-nucleotide adenylyltransferase | H(+) + ATP + beta-nicotinamide D-ribonucleotide <=> diphosphate(3-) + NAD(+) | intracellular | 2.7.7.1, 2.7.7.18 | HFMG06CAA_3226 | -
ATP:NAD+ 2'-phosphotransferase | H(+) + NADP(+) + ADP <=> ATP + NAD(+) | intracellular | 2.7.1.23 | HFMG06CAA_4276 | -
NADPH:NAD+ oxidoreductase | NADPH + NAD(+) <=> NADH(2-) + NADP(+) | intracellular | 1.6.1.1, 1.6.1.2 | HFMG06CAA_4276 | -
N-Ribosylnicotinamide:orthophosphate ribosyltransferase | H(+) + nicotinamide + alpha-D-ribose 1-phosphate(2-) <=> beta-nicotinamide D-riboside + phosphate | intracellular | 2.4.2.1 | HFMG06CAA_4585 | -